A KEGG organism pathway
Organism: Marinobacter salinus (Prokaryotes > Bacteria > other Gammaproteobacteria > Marinobacter) (part 3 of 3)
Genes are placed on KEGG's reference pathway by orthology. The organism may not use every step.

[Further reactions]
  L-Glutamate 5-semialdehyde <=> L-Glutamyl 5-phosphate. L-Glutamate 5-semialdehyde + Orthophosphate + NADP+ <=> L-Glutamyl 5-phosphate + NADPH + H+ (R03313, EC 1.2.1.41). Catalysed by glutamate-5-semialdehyde dehydrogenase: BKP64_11340.
  N-Acetyl-L-glutamate 5-semialdehyde <=> N-Acetyl-L-glutamate 5-phosphate. N-Acetyl-L-glutamate 5-semialdehyde + Orthophosphate + NADP+ <=> N-Acetyl-L-glutamate 5-phosphate + NADPH + H+ (R03443, EC 1.2.1.38). Catalysed by N-acetyl-gamma-glutamyl-phosphate reductase: BKP64_12615.
  L-Ornithine <=> Putrescine. L-Ornithine <=> Putrescine + CO2 (R00670, EC 4.1.1.17). Catalysed by ornithine decarboxylase: BKP64_14935.
  S-Adenosylmethioninamine + Putrescine <=> Spermidine. S-Adenosylmethioninamine + Putrescine <=> 5'-Methylthioadenosine + Spermidine (R01920, EC 2.5.1.16). Catalysed by spermidine synthase: BKP64_13000, BKP64_14665.
  sn-Glycerol 3-phosphate <=> Glycerone phosphate. sn-Glycerol 3-phosphate + NAD+ <=> Glycerone phosphate + NADH + H+ (R00842, EC 1.1.1.94). Catalysed by glycerol-3-phosphate dehydrogenase (NAD(P)+): BKP64_05330.
  sn-Glycerol 3-phosphate <=> Glycerone phosphate. sn-Glycerol 3-phosphate + NADP+ <=> Glycerone phosphate + NADPH + H+ (R00844, EC 1.1.1.94). Catalysed by glycerol-3-phosphate dehydrogenase (NAD(P)+): BKP64_05330.
  sn-Glycerol 3-phosphate <=> Glycerone phosphate. sn-Glycerol 3-phosphate + FAD <=> Glycerone phosphate + FADH2 (R00848, EC 1.1.5.3). Catalysed by glycerol-3-phosphate dehydrogenase: BKP64_03625, BKP64_06225.
  sn-Glycerol 3-phosphate <=> 1-Acyl-sn-glycerol 3-phosphate. sn-Glycerol 3-phosphate + Acyl-CoA <=> 1-Acyl-sn-glycerol 3-phosphate + CoA (R00851, EC 2.3.1.15). Catalysed by glycerol-3-phosphate O-acyltransferase: BKP64_10195.
  sn-Glycerol 3-phosphate <=> 1-Acyl-sn-glycerol 3-phosphate. Acyl phosphate + sn-Glycerol 3-phosphate <=> 1-Acyl-sn-glycerol 3-phosphate + Orthophosphate (R12241, EC 2.3.1.275). Catalysed by acyl phosphate:glycerol-3-phosphate acyltransferase: BKP64_12755.
  D-Ribulose 5-phosphate <=> D-Xylulose 5-phosphate (R01529, EC 5.1.3.1). Catalysed by ribulose-phosphate 3-epimerase: BKP64_17270.
  2-Polyprenyl-6-methoxyphenol <=> 2-Polyprenyl-6-methoxy-1,4-benzoquinone. 2-Polyprenyl-6-methoxyphenol + Oxygen <=> 2-Polyprenyl-6-methoxy-1,4-benzoquinone + H2O (R08773, EC 1.14.13.-). Catalysed by 2-octaprenyl-6-methoxyphenol hydroxylase: BKP64_17695.
  2-Polyprenyl-6-methoxy-1,4-benzoquinone <=> 2-Polyprenyl-3-methyl-6-methoxy-1,4-benzoquinone. 2-Polyprenyl-6-methoxy-1,4-benzoquinone + S-Adenosyl-L-methionine <=> 2-Polyprenyl-3-methyl-6-methoxy-1,4-benzoquinone + S-Adenosyl-L-homocysteine (R08774). Catalysed by demethylmenaquinone methyltransferase / 2-methoxy-6-polyprenyl-1,4-benzoquinol methylase: BKP64_17775.
  2-Polyprenyl-3-methyl-6-methoxy-1,4-benzoquinone <=> 2-Polyprenyl-3-methyl-5-hydroxy-6-methoxy-1,4-benzoquinone. 2-Polyprenyl-3-methyl-6-methoxy-1,4-benzoquinone + Reduced acceptor + Oxygen <=> 2-Polyprenyl-3-methyl-5-hydroxy-6-methoxy-1,4-benzoquinone + Acceptor + H2O (R08775, EC 1.14.13.-). Catalysed by 3-demethoxyubiquinol 3-hydroxylase: BKP64_16795.
  D-Fructose 6-phosphate <=> D-Fructose 1,6-bisphosphate. ATP + D-Fructose 6-phosphate <=> ADP + D-Fructose 1,6-bisphosphate (R00756, EC 2.7.1.11). Catalysed by 6-phosphofructokinase 2: BKP64_07160; ATP-dependent phosphofructokinase / diphosphate-dependent phosphofructokinase: BKP64_11275.
  D-Fructose 1,6-bisphosphate <=> Glycerone phosphate + D-Glyceraldehyde 3-phosphate (R01068, EC 4.1.2.13). Catalysed by fructose-bisphosphate aldolase, class I: BKP64_07250; fructose-bisphosphate aldolase, class II: BKP64_00300.
  D-Glyceraldehyde 3-phosphate <=> Glycerone phosphate (R01015, EC 5.3.1.1). Catalysed by triosephosphate isomerase (TIM): BKP64_18290.
  D-Glyceraldehyde 3-phosphate <=> 3-Phospho-D-glyceroyl phosphate. D-Glyceraldehyde 3-phosphate + Orthophosphate + NAD+ <=> 3-Phospho-D-glyceroyl phosphate + NADH + H+ (R01061, EC 1.2.1.12). Catalysed by glyceraldehyde 3-phosphate dehydrogenase (phosphorylating): BKP64_03145, BKP64_04240.
  D-Glyceraldehyde 3-phosphate + D-Fructose 6-phosphate <=> D-Erythrose 4-phosphate + D-Xylulose 5-phosphate. D-Fructose 6-phosphate + D-Glyceraldehyde 3-phosphate <=> D-Erythrose 4-phosphate + D-Xylulose 5-phosphate (R01067, EC 2.2.1.1). Catalysed by transketolase: BKP64_00285.
  D-Glyceraldehyde 3-phosphate + Sedoheptulose 7-phosphate <=> D-Xylulose 5-phosphate + D-Ribose 5-phosphate. Sedoheptulose 7-phosphate + D-Glyceraldehyde 3-phosphate <=> D-Ribose 5-phosphate + D-Xylulose 5-phosphate (R01641, EC 2.2.1.1). Catalysed by transketolase: BKP64_00285.
  D-Ribose 5-phosphate <=> 5-Phospho-alpha-D-ribose 1-diphosphate. ATP + D-Ribose 5-phosphate <=> AMP + 5-Phospho-alpha-D-ribose 1-diphosphate (R01049, EC 2.7.6.1). Catalysed by ribose-phosphate pyrophosphokinase: BKP64_04230, BKP64_10685.
  D-Ribose 5-phosphate <=> D-Ribulose 5-phosphate (R01056, EC 5.3.1.6). Catalysed by ribose 5-phosphate isomerase A: BKP64_17635.
  D-Glyceraldehyde 3-phosphate + Sedoheptulose 7-phosphate <=> D-Erythrose 4-phosphate + D-Fructose 6-phosphate. Sedoheptulose 7-phosphate + D-Glyceraldehyde 3-phosphate <=> D-Erythrose 4-phosphate + D-Fructose 6-phosphate (R08575, EC 2.2.1.2). Catalysed by transaldolase: BKP64_03210, BKP64_04190.
  D-Fructose 6-phosphate <=> D-Fructose 1,6-bisphosphate. Diphosphate + D-Fructose 6-phosphate <=> Orthophosphate + D-Fructose 1,6-bisphosphate (R00764, EC 2.7.1.90). Catalysed by ATP-dependent phosphofructokinase / diphosphate-dependent phosphofructokinase: BKP64_11275.
  2-Oxoadipate <=> Glutaryl-CoA. 2-Oxoadipate + CoA + NAD+ <=> Glutaryl-CoA + CO2 + NADH + H+ (R01933, EC 1.2.1.-). Catalysed by dihydrolipoyl dehydrogenase: BKP64_06705, BKP64_17425; 2-oxoglutarate dehydrogenase E2 component (dihydrolipoamide succinyltransferase): BKP64_06710.
  Glutaryl-CoA <=> Crotonoyl-CoA. Glutaryl-CoA + Electron-transferring flavoprotein <=> Crotonoyl-CoA + Reduced electron-transferring flavoprotein + CO2 (R02488, EC 1.3.8.6). Catalysed by glutaryl-CoA dehydrogenase: BKP64_14255.
  Indole <=> L-Tryptophan. L-Serine + Indole <=> L-Tryptophan + H2O (R00674, EC 4.2.1.20). Catalysed by tryptophan synthase alpha chain: BKP64_05010; tryptophan synthase beta chain: BKP64_05005; tryptophan synthase beta chain: BKP64_00170.
  S-Adenosyl-L-methionine <=> S-Adenosylmethioninamine. S-Adenosyl-L-methionine + H+ <=> S-Adenosylmethioninamine + CO2 (R00178, EC 4.1.1.50). Catalysed by S-adenosylmethionine decarboxylase: BKP64_17155.
  Urea <=> Urea-1-carboxylate. ATP + Urea + HCO3- <=> ADP + Orthophosphate + Urea-1-carboxylate (R00774, EC 6.3.4.6). Catalysed by urea/guanidine carboxylase: BKP64_05810, BKP64_17915.
  Urea-1-carboxylate <=> CO2. Urea-1-carboxylate + H2O <=> 2 CO2 + 2 Ammonia (R00005, EC 3.5.1.54). Catalysed by allophanate hydrolase: BKP64_00410.
  L-Arginine <=> L-Citrulline. L-Arginine + H2O <=> L-Citrulline + Ammonia (R00552, EC 3.5.3.6). Catalysed by arginine deiminase: BKP64_14055.
  L-Arginine <=> Agmatine. L-Arginine <=> Agmatine + CO2 (R00566, EC 4.1.1.19). Catalysed by arginine decarboxylase: BKP64_13005.
  Prephenate <=> 3-(4-Hydroxyphenyl)pyruvate. Prephenate + NAD+ <=> 3-(4-Hydroxyphenyl)pyruvate + CO2 + NADH + H+ (R01728, EC 1.3.1.12). Catalysed by cyclohexadieny/prephenate dehydrogenase / 3-phosphoshikimate 1-carboxyvinyltransferase: BKP64_07430.
  Isocitrate <=> Oxalosuccinate. Isocitrate + NADP+ <=> Oxalosuccinate + NADPH + H+ (R01899, EC 1.1.1.42). Catalysed by isocitrate dehydrogenase: BKP64_05865, BKP64_14870.
  Oxalosuccinate <=> 2-Oxoglutarate. Oxalosuccinate <=> 2-Oxoglutarate + CO2 (R00268, EC 1.1.1.42). Catalysed by isocitrate dehydrogenase: BKP64_05865, BKP64_14870.
  (S)-Malate <=> Oxaloacetate. (S)-Malate + Quinone <=> Oxaloacetate + Hydroquinone (R00361, EC 1.1.5.4). Catalysed by malate dehydrogenase (quinone): BKP64_05870, BKP64_18020.
  (S)-Malate <=> Fumarate. (S)-Malate <=> Fumarate + H2O (R01082, EC 4.2.1.2). Catalysed by fumarate hydratase, class I: BKP64_08695; fumarate hydratase, class II: aspA (BKP64_17975).
  D-Glucose 1-phosphate <=> alpha-D-Glucose 6-phosphate (R00959, EC 5.4.2.2). Catalysed by phosphomannomutase / phosphoglucomutase: BKP64_17105.
  alpha-D-Glucose 6-phosphate <=> beta-D-Glucose 6-phosphate (R02739, EC 5.1.3.15, 5.3.1.9). Catalysed by glucose-6-phosphate 1-epimerase: BKP64_04705; glucose-6-phosphate isomerase: BKP64_12740.
  beta-D-Glucose 6-phosphate <=> D-Glucono-1,5-lactone 6-phosphate. beta-D-Glucose 6-phosphate + NADP+ <=> D-Glucono-1,5-lactone 6-phosphate + NADPH + H+ (R02736, EC 1.1.1.363, 1.1.1.49). Catalysed by glucose-6-phosphate 1-dehydrogenase: BKP64_03580.
  D-Glucono-1,5-lactone 6-phosphate <=> 6-Phospho-D-gluconate. D-Glucono-1,5-lactone 6-phosphate + H2O <=> 6-Phospho-D-gluconate (R02035, EC 3.1.1.31). Catalysed by 6-phosphogluconolactonase: BKP64_03585.
  beta-D-Glucose 6-phosphate <=> D-Glucono-1,5-lactone 6-phosphate. beta-D-Glucose 6-phosphate + NAD+ <=> D-Glucono-1,5-lactone 6-phosphate + NADH + H+ (R10907, EC 1.1.1.363). Catalysed by glucose-6-phosphate 1-dehydrogenase: BKP64_03580.
  alpha-D-Glucose 6-phosphate <=> beta-D-Fructose 6-phosphate (R02740, EC 5.3.1.9). Catalysed by glucose-6-phosphate isomerase: BKP64_12740.
  alpha-D-Glucose 6-phosphate <=> D-Fructose 6-phosphate (R13199, EC 5.3.1.9). Catalysed by glucose-6-phosphate isomerase: BKP64_12740.
  D-Glucose 1-phosphate <=> D-Glucose 6-phosphate (R08639, EC 5.4.2.2). Catalysed by phosphomannomutase / phosphoglucomutase: BKP64_17105.
  D-Glucose 6-phosphate <=> D-Glucose. ATP + D-Glucose <=> ADP + D-Glucose 6-phosphate (R00299, EC 2.7.1.2). Catalysed by glucokinase: BKP64_03610.
  D-Glucose 6-phosphate <=> D-Fructose 6-phosphate (R00771, EC 5.3.1.9). Catalysed by glucose-6-phosphate isomerase: BKP64_12740.
  1D-myo-Inositol 3-phosphate <=> myo-Inositol. 1D-myo-Inositol 3-phosphate + H2O <=> myo-Inositol + Orthophosphate (R01187, EC 3.1.3.25). Catalysed by myo-inositol-1(or 4)-monophosphatase: BKP64_06910, BKP64_17340.
  Starch <=> D-Glucose 1-phosphate. Starch + Orthophosphate <=> Amylose + D-Glucose 1-phosphate (R02111, EC 2.4.1.1). Catalysed by glycogen phosphorylase: BKP64_05585, BKP64_05620; 4-alpha-glucanotransferase: BKP64_05610.
  L-Homoserine <=> O-Succinyl-L-homoserine. Succinyl-CoA + L-Homoserine <=> CoA + O-Succinyl-L-homoserine (R01777, EC 2.3.1.46). Catalysed by homoserine O-acetyltransferase/O-succinyltransferase: BKP64_12945, BKP64_17880.
  Succinate <=> Succinyl-CoA. ATP + Succinate + CoA <=> ADP + Orthophosphate + Succinyl-CoA (R00405, EC 6.2.1.5). Catalysed by succinyl-CoA synthetase alpha subunit: BKP64_06695; succinyl-CoA synthetase beta subunit: BKP64_06700.
  Succinate <=> Fumarate. Quinone + Succinate <=> Hydroquinone + Fumarate (R02164, EC 1.3.5.1). Catalysed by succinate dehydrogenase flavoprotein subunit: BKP64_06725; succinate dehydrogenase iron-sulfur subunit: BKP64_06720; succinate dehydrogenase cytochrome b subunit: BKP64_06735; succinate dehydrogenase membrane anchor subunit: BKP64_06730.
  L-Threonine <=> Glycine. L-Threonine <=> Glycine + Acetaldehyde (R00751, EC 4.1.2.48). Catalysed by threonine aldolase: BKP64_01070, BKP64_09885.
  L-Threonine <=> 2-Oxobutanoate. L-Threonine <=> 2-Oxobutanoate + Ammonia (R00996, EC 4.3.1.19). Catalysed by threonine dehydratase: BKP64_17640.
  beta-Citronellol <=> (R)-(+)-Citronellal. beta-Citronellol + NAD+ <=> (R)-(+)-Citronellal + NADH + H+ (R10125, EC 1.1.1.-). Catalysed by citronellol/citronellal dehydrogenase: BKP64_01790.
  Fe-coproporphyrin III <=> Coproporphyrin III. Fe-coproporphyrin III + 2 H+ <=> Coproporphyrin III + Fe2+ (R11329, EC 4.99.1.9). Catalysed by protoporphyrin/coproporphyrin ferrochelatase: BKP64_05235.
  Aminofructose 6-phosphate <=> Iminoerythrose 4-phosphate. Aminofructose 6-phosphate + D-Ribose 5-phosphate <=> Iminoerythrose 4-phosphate + Sedoheptulose 7-phosphate (R06590, EC 2.2.1.1). Catalysed by transketolase: BKP64_00285.
  AMP <=> ADP. ATP + AMP <=> 2 ADP (R00127, EC 2.7.4.3). Catalysed by adenylate kinase: BKP64_10215.
  IMP <=> 1-(5'-Phosphoribosyl)-5-formamido-4-imidazolecarboxamide. IMP + H2O <=> 1-(5'-Phosphoribosyl)-5-formamido-4-imidazolecarboxamide (R01127, EC 3.5.4.10). Catalysed by phosphoribosylaminoimidazolecarboxamide formyltransferase / IMP cyclohydrolase: BKP64_17570.
  IMP <=> Xanthosine 5'-phosphate. IMP + NAD+ + H2O <=> Xanthosine 5'-phosphate + NADH + H+ (R01130, EC 1.1.1.205). Catalysed by IMP dehydrogenase: BKP64_04150.
  Xanthosine 5'-phosphate <=> Xanthine. Xanthosine 5'-phosphate + Diphosphate <=> Xanthine + 5-Phospho-alpha-D-ribose 1-diphosphate (R02142, EC 2.4.2.8). Catalysed by hypoxanthine phosphoribosyltransferase: BKP64_16940.
  Xanthosine 5'-phosphate <=> Xanthosine. Xanthosine 5'-phosphate + H2O <=> Xanthosine + Orthophosphate (R02719, EC 3.1.3.5). Catalysed by 5'/3'-nucleotidase: BKP64_08060, BKP64_14325.
  Xanthosine <=> Xanthine. Xanthosine + Orthophosphate <=> Xanthine + alpha-D-Ribose 1-phosphate (R02297, EC 2.4.2.1). Catalysed by purine/pyrimidine-nucleoside phosphorylase: BKP64_01505.
  L-Asparagine <=> L-Aspartate. L-Asparagine + H2O <=> L-Aspartate + Ammonia (R00485, EC 3.5.1.1). Catalysed by L-asparaginase: BKP64_16895.
  Sulfate <=> Adenylyl sulfate. ATP + Sulfate <=> Diphosphate + Adenylyl sulfate (R00529, EC 2.7.7.4). Catalysed by sulfate adenylyltransferase subunit 1: BKP64_02110; sulfate adenylyltransferase subunit 2: BKP64_02115.
  N-Acetylornithine <=> L-Ornithine. N-Acetylornithine + H2O <=> Acetate + L-Ornithine (R00669, EC 3.5.1.16). Catalysed by acetylornithine deacetylase: BKP64_17120.
  (S)-Lactate <=> Pyruvate. (S)-Lactate + NAD+ <=> Pyruvate + NADH + H+ (R00703, EC 1.1.1.27). Catalysed by L-lactate dehydrogenase: BKP64_01100.
  Ethanol <=> Acetaldehyde. Ethanol + NADP+ <=> Acetaldehyde + NADPH + H+ (R00746, EC 1.1.1.2). Catalysed by alcohol dehydrogenase (NADP+): BKP64_09060.
  Ethanol <=> Acetaldehyde. Ethanol + NAD+ <=> Acetaldehyde + NADH + H+ (R00754, EC 1.1.1.1). Catalysed by alcohol dehydrogenase: BKP64_07305; S-(hydroxymethyl)glutathione dehydrogenase / alcohol dehydrogenase: BKP64_13940.
  5-Phosphoribosylamine <=> 5-Phospho-alpha-D-ribose 1-diphosphate. 5-Phosphoribosylamine + Diphosphate + L-Glutamate <=> L-Glutamine + 5-Phospho-alpha-D-ribose 1-diphosphate + H2O (R01072, EC 2.4.2.14). Catalysed by amidophosphoribosyltransferase: BKP64_05035.
  L-Leucine <=> 4-Methyl-2-oxopentanoate. L-Leucine + H2O + NAD+ <=> 4-Methyl-2-oxopentanoate + Ammonia + NADH + H+ (R01088, EC 1.4.1.9). Catalysed by leucine dehydrogenase: BKP64_01420.
  L-Leucine <=> 4-Methyl-2-oxopentanoate. L-Leucine + 2-Oxoglutarate <=> 4-Methyl-2-oxopentanoate + L-Glutamate (R01090, EC 2.6.1.42). Catalysed by branched-chain amino acid aminotransferase: BKP64_12155.
  Butanoyl-CoA <=> Crotonoyl-CoA. Butanoyl-CoA + FAD <=> FADH2 + Crotonoyl-CoA (R01175, EC 1.3.8.7). Catalysed by acyl-CoA dehydrogenase: BKP64_10050, BKP64_14340, BKP64_17630.
  beta-D-Glucose <=> beta-D-Glucose 6-phosphate. ATP + beta-D-Glucose <=> ADP + beta-D-Glucose 6-phosphate (R01600, EC 2.7.1.2). Catalysed by glucokinase: BKP64_03610.
  alpha-D-Glucose <=> alpha-D-Glucose 6-phosphate. ATP + alpha-D-Glucose <=> ADP + alpha-D-Glucose 6-phosphate (R01786, EC 2.7.1.2). Catalysed by glucokinase: BKP64_03610.
  (S)-3-Hydroxybutanoyl-CoA <=> Acetoacetyl-CoA. (S)-3-Hydroxybutanoyl-CoA + NAD+ <=> Acetoacetyl-CoA + NADH + H+ (R01975, EC 1.1.1.35). Catalysed by 3-hydroxyacyl-CoA dehydrogenase / enoyl-CoA hydratase / 3-hydroxybutyryl-CoA epimerase: BKP64_08305; 3-hydroxyacyl-CoA dehydrogenase / enoyl-CoA hydratase / 3-hydroxybutyryl-CoA epimerase / enoyl-CoA isomerase: BKP64_06765.
  Long-chain acyl-CoA <=> Long-chain alcohol. Long-chain acyl-CoA + 2 NADPH + 2 H+ <=> Long-chain alcohol + 2 NADP+ + CoA (R10104, EC 1.2.1.84). Catalysed by alcohol-forming fatty acyl-CoA reductase: BKP64_10155.
  Long-chain alcohol <=> Wax ester. Long-chain acyl-CoA + Long-chain alcohol <=> CoA + Wax ester (R13459, EC 2.3.1.75). Catalysed by wax synthase / diacylglycerol O-acyltransferase: BKP64_00155, BKP64_11850, BKP64_14490, BKP64_17795, BKP64_18195.
  (S)-3-Hydroxybutanoyl-CoA <=> Crotonoyl-CoA. (S)-3-Hydroxybutanoyl-CoA <=> Crotonoyl-CoA + H2O (R03026, EC 4.2.1.17). Catalysed by 3-hydroxyacyl-CoA dehydrogenase / enoyl-CoA hydratase / 3-hydroxybutyryl-CoA epimerase: BKP64_08305; 3-hydroxyacyl-CoA dehydrogenase / enoyl-CoA hydratase / 3-hydroxybutyryl-CoA epimerase / enoyl-CoA isomerase: BKP64_06765.
  (S)-2-Methylbutanoyl-CoA <=> 2-Methylbut-2-enoyl-CoA. (S)-2-Methylbutanoyl-CoA + Acceptor <=> 2-Methylbut-2-enoyl-CoA + Reduced acceptor (R03172, EC 1.3.8.7). Catalysed by acyl-CoA dehydrogenase: BKP64_10050, BKP64_14340, BKP64_17630.
  Links (S)-2-Methylbutanoyl-CoA and CoA. (S)-2-Methylbutanoyl-CoA + Enzyme N6-(dihydrolipoyl)lysine <=> CoA + [Dihydrolipoyllysine-residue (2-methylpropanoyl)transferase] S-(2-methylbutanoyl)dihydrolipoyllysine (R03174, EC 2.3.1.168). Catalysed by 2-oxoisovalerate dehydrogenase E2 component (dihydrolipoyl transacylase): BKP64_05945.
  (S,S)-Butane-2,3-diol <=> (S)-Acetoin. (S,S)-Butane-2,3-diol + NAD+ <=> (S)-Acetoin + NADH + H+ (R03707, EC 1.1.1.76). Catalysed by meso-butanediol dehydrogenase / (S,S)-butanediol dehydrogenase / diacetyl reductase: BKP64_14350.
  5-Phosphoribosylamine <=> 5'-Phosphoribosylglycinamide. ATP + 5-Phosphoribosylamine + Glycine <=> ADP + Orthophosphate + 5'-Phosphoribosylglycinamide (R04144, EC 6.3.4.13). Catalysed by phosphoribosylamine---glycine ligase: BKP64_17565.
  5'-Phosphoribosylglycinamide <=> 5'-Phosphoribosyl-N-formylglycinamide. 10-Formyltetrahydrofolate + 5'-Phosphoribosylglycinamide <=> Tetrahydrofolate + 5'-Phosphoribosyl-N-formylglycinamide (R04325, EC 2.1.2.2). Catalysed by phosphoribosylglycinamide formyltransferase 1: BKP64_07965.
  5'-Phosphoribosyl-N-formylglycinamide <=> 2-(Formamido)-N1-(5'-phosphoribosyl)acetamidine. ATP + 5'-Phosphoribosyl-N-formylglycinamide + L-Glutamine + H2O <=> ADP + Orthophosphate + 2-(Formamido)-N1-(5'-phosphoribosyl)acetamidine + L-Glutamate (R04463, EC 6.3.5.3). Catalysed by phosphoribosylformylglycinamidine synthase: BKP64_08275.
  2-(Formamido)-N1-(5'-phosphoribosyl)acetamidine <=> Aminoimidazole ribotide. ATP + 2-(Formamido)-N1-(5'-phosphoribosyl)acetamidine <=> ADP + Orthophosphate + Aminoimidazole ribotide (R04208, EC 6.3.3.1). Catalysed by phosphoribosylformylglycinamidine cyclo-ligase: BKP64_07960.
  Aminoimidazole ribotide <=> 5-Carboxyamino-1-(5-phospho-D-ribosyl)imidazole. ATP + Aminoimidazole ribotide + HCO3- <=> ADP + Orthophosphate + 5-Carboxyamino-1-(5-phospho-D-ribosyl)imidazole (R07404, EC 6.3.4.18). Catalysed by 5-(carboxyamino)imidazole ribonucleotide synthase: BKP64_02655.
  5-Carboxyamino-1-(5-phospho-D-ribosyl)imidazole <=> 1-(5-Phospho-D-ribosyl)-5-amino-4-imidazolecarboxylate (R07405, EC 5.4.99.18). Catalysed by 5-(carboxyamino)imidazole ribonucleotide mutase: BKP64_02660.
  1-(5-Phospho-D-ribosyl)-5-amino-4-imidazolecarboxylate <=> 1-(5'-Phosphoribosyl)-5-amino-4-(N-succinocarboxamide)-imidazole. ATP + 1-(5-Phospho-D-ribosyl)-5-amino-4-imidazolecarboxylate + L-Aspartate <=> ADP + Orthophosphate + 1-(5'-Phosphoribosyl)-5-amino-4-(N-succinocarboxamide)-imidazole (R04591, EC 6.3.2.6). Catalysed by phosphoribosylaminoimidazole-succinocarboxamide synthase: BKP64_04395.
  1-(5'-Phosphoribosyl)-5-amino-4-(N-succinocarboxamide)-imidazole <=> 1-(5'-Phosphoribosyl)-5-amino-4-imidazolecarboxamide. 1-(5'-Phosphoribosyl)-5-amino-4-(N-succinocarboxamide)-imidazole <=> Fumarate + 1-(5'-Phosphoribosyl)-5-amino-4-imidazolecarboxamide (R04559, EC 4.3.2.2). Catalysed by adenylosuccinate lyase: BKP64_03970.
  1-(5'-Phosphoribosyl)-5-amino-4-imidazolecarboxamide <=> 1-(5'-Phosphoribosyl)-5-formamido-4-imidazolecarboxamide. 10-Formyltetrahydrofolate + 1-(5'-Phosphoribosyl)-5-amino-4-imidazolecarboxamide <=> Tetrahydrofolate + 1-(5'-Phosphoribosyl)-5-formamido-4-imidazolecarboxamide (R04560, EC 2.1.2.3). Catalysed by phosphoribosylaminoimidazolecarboxamide formyltransferase / IMP cyclohydrolase: BKP64_17570.
  5'-Phosphoribosylglycinamide <=> 5'-Phosphoribosyl-N-formylglycinamide. Formate + ATP + 5'-Phosphoribosylglycinamide <=> ADP + Orthophosphate + 5'-Phosphoribosyl-N-formylglycinamide (R06974, EC 6.3.1.21). Catalysed by phosphoribosylglycinamide formyltransferase 2: BKP64_08250.
  (2S,3S)-3-Hydroxy-2-methylbutanoyl-CoA <=> 2-Methylacetoacetyl-CoA. (2S,3S)-3-Hydroxy-2-methylbutanoyl-CoA + NAD+ <=> 2-Methylacetoacetyl-CoA + NADH + H+ (R04203, EC 1.1.1.35). Catalysed by 3-hydroxyacyl-CoA dehydrogenase / enoyl-CoA hydratase / 3-hydroxybutyryl-CoA epimerase: BKP64_08305; 3-hydroxyacyl-CoA dehydrogenase / enoyl-CoA hydratase / 3-hydroxybutyryl-CoA epimerase / enoyl-CoA isomerase: BKP64_06765.
  (2S,3S)-3-Hydroxy-2-methylbutanoyl-CoA <=> 2-Methylbut-2-enoyl-CoA. (2S,3S)-3-Hydroxy-2-methylbutanoyl-CoA <=> 2-Methylbut-2-enoyl-CoA + H2O (R04204, EC 4.2.1.17). Catalysed by 3-hydroxyacyl-CoA dehydrogenase / enoyl-CoA hydratase / 3-hydroxybutyryl-CoA epimerase: BKP64_08305; 3-hydroxyacyl-CoA dehydrogenase / enoyl-CoA hydratase / 3-hydroxybutyryl-CoA epimerase / enoyl-CoA isomerase: BKP64_06765.
  2-Octaprenyl-6-methoxy-1,4-benzoquinone <=> 2-Octaprenyl-3-methyl-6-methoxy-1,4-benzoquinone. 2-Octaprenyl-6-methoxy-1,4-benzoquinone + S-Adenosyl-L-methionine <=> 2-Octaprenyl-3-methyl-6-methoxy-1,4-benzoquinone + S-Adenosyl-L-homocysteine (R04990). Catalysed by demethylmenaquinone methyltransferase / 2-methoxy-6-polyprenyl-1,4-benzoquinol methylase: BKP64_17775.
  Ethanol <=> Acetaldehyde. Ethanol + 2 Ferricytochrome c <=> 2 Ferrocytochrome c + Acetaldehyde + 2 H+ (R05198, EC 1.1.2.8). Catalysed by alcohol dehydrogenase (cytochrome c): BKP64_09340, BKP64_17865.
  2-Octaprenyl-3-methyl-5-hydroxy-6-methoxy-1,4-benzoquinone <=> Ubiquinone-8. 2-Octaprenyl-3-methyl-5-hydroxy-6-methoxy-1,4-benzoquinone + S-Adenosyl-L-methionine <=> Ubiquinone-8 + S-Adenosyl-L-homocysteine (R05614, EC 2.1.1.64). Catalysed by 2-polyprenyl-6-hydroxyphenyl methylase / 3-demethylubiquinone-9 3-methyltransferase: BKP64_08330.
  meso-2,3-Butanediol <=> (R)-Acetoin. meso-2,3-Butanediol + NAD+ <=> (R)-Acetoin + NADH + H+ (R10505, EC 1.1.1.-). Catalysed by meso-butanediol dehydrogenase / (S,S)-butanediol dehydrogenase / diacetyl reductase: BKP64_14350.
  UDP-glucose <=> D-Glucose 1-phosphate. UTP + D-Glucose 1-phosphate <=> Diphosphate + UDP-glucose (R00289, EC 2.7.7.9). Catalysed by UTP--glucose-1-phosphate uridylyltransferase: BKP64_04475.
  alpha,alpha'-Trehalose 6-phosphate <=> alpha,alpha-Trehalose. alpha,alpha'-Trehalose 6-phosphate + H2O <=> alpha,alpha-Trehalose + Orthophosphate (R02778, EC 3.1.3.12). Catalysed by trehalose 6-phosphate phosphatase: BKP64_04175.
  (S)-3-Methyl-2-oxopentanoic acid + Enzyme N6-(lipoyl)lysine <=> [Dihydrolipoyllysine-residue (2-methylpropanoyl)transferase] S-(2-methylbutanoyl)dihydrolipoyllysine + CO2 (R04225, EC 1.2.4.4). Catalysed by 2-oxoisovalerate dehydrogenase E1 component subunit alpha: BKP64_05935; 2-oxoisovalerate dehydrogenase E1 component subunit beta: BKP64_05940.
  Enzyme N6-(dihydrolipoyl)lysine + NAD+ <=> Enzyme N6-(lipoyl)lysine + NADH + H+ (R07618, EC 1.8.1.4). Catalysed by dihydrolipoyl dehydrogenase: BKP64_06705, BKP64_17425.

[Other genes on the map]
  BKP64_03355: phosphate acyltransferase [K03621; EC 2.3.1.274]
  BKP64_04035: acyltransferase [K12251; EC 3.5.1.53]
  BKP64_00015: sterol-binding protein [K24843]

The pathway described above: Biosynthesis of secondary metabolites - Marinobacter salinus
KEGG pathway msq01110

[Modules complete in this genome]
  Valine/isoleucine biosynthesis, pyruvate => valine / 2-oxobutanoate => isoleucine (M00019)
  Cysteine biosynthesis, serine => cysteine (M00021)
  Shikimate pathway, phosphoenolpyruvate + erythrose-4P => chorismate (M00022)
  Tryptophan biosynthesis, chorismate => tryptophan (M00023)
  Histidine biosynthesis, PRPP => histidine (M00026)
  Ubiquinone biosynthesis, prokaryotes, chorismate (+ polyprenyl-PP) => ubiquinol (M00117)
  Threonine biosynthesis, aspartate => homoserine => threonine (M00018)
  Heme biosynthesis, plants and bacteria, glutamate => heme (M00121)
  Trehalose biosynthesis, D-glucose-1P => trehalose (M00565)
  Leucine biosynthesis, 2-oxoisovalerate => 2-oxoisocaproate (M00432)
  Ubiquinone biosynthesis, O2-independent, prokaryotes, chorismate (+ polyprenyl-PP) => ubiquinol (M00989)
